AGORA2 Escherichia coli 97 0010: Miscellaneous
Organism: Escherichia coli 97 0010
16 reactions and 31 genes.

1. ADP:alpha-D-aldose-1-phosphate adenylyltransferase
   ADP + beta-L-Aldose 1-phosphate ⇌ ADP-aldose + hydrogenphosphate  (cytosol)
   Genes: WP_001090366.1

2. Amide hydrolase
   Amide + Water ⇌ R total + Ammonium  (cytosol)
   Genes: WP_001301638.1 or EC970010_RS26185

3. cyclic 2,3-diphosphoglycerate synthase
   2,3-bisphosphonato-D-glycerate(5-) + ATP + proton ⇌ ADP + Cyclic 2,3-bisphospho-D-glycerate + hydrogenphosphate  (cytosol)
   Genes: EC970010_RS19000 or WP_001219242.1

4. D-Glyceraldehyde 3-phosphate phosphatase
   L-arginine + Glyceraldehyde 3-phosphate ⇌ proton + L-N2-(2-Carboxyethyl)arginine + hydrogenphosphate  (cytosol)
   Genes: WP_000357265.1 or EC970010_RS21745

5. Carboxylic Acid Dissociation, EC 4.2.1.1
   Carbon dioxide + Water ⇌ proton + Bicarbonate  (cytosol)
   Genes: (EC970010_RS01025 or EC970010_RS02445 or WP_000658652.1) or WP_000651595.1

6. Peptidylproline Cis-Trans-Isomerase, EC 5.2.1.8
   Peptidylproline-(Omega=0) ⇌ Peptidylproline-(Omega=180)  (cytosol)
   Genes: WP_000861334.1

7. Aminoacyl-tRNA Aminoacylhydrolase, EC 3.1.1.29
   N-Substituted-Aminoacyl-tRNA + Water → N-Substituted-Amino-Acid + tRNA  (cytosol)
   Genes: EC970010_RS25435

8. S-Adenosyl-L-Methionine:2- (3-Carboxy-3-Aminopropyl)-L-Histidine Methyltransferase, EC 2.1.1.98
   Peptide-2-[3-Carboxy-3-(Methylammonio)Propyl]-L-Histidine + S-Adenosyl-L-homocysteine + proton ⇌ Peptide-2-(3-Carboxy-3-Aminopropyl)-L-Histidine + S-Adenosyl-L-methionine  (cytosol)
   Genes: WP_000838077.1 or EC970010_RS06890 or WP_000068725.1

9. alcohol:NAD+ oxidoreductase
   2-Hydroxymethylnaphthalene + Nicotinamide adenine dinucleotide ⇌ 2-Naphthaldehyde + proton + Nicotinamide adenine dinucleotide - reduced  (cytosol)
   Genes: EC970010_RS09330 or EC970010_RS27805 or EC970010_RS23885 or EC970010_RS11045 or EC970010_RS02380

10. alcohol:NAD+ oxidoreductase
   1-Hydroxymethylnaphthalene + Nicotinamide adenine dinucleotide ⇌ 1-Naphthaldehyde + proton + Nicotinamide adenine dinucleotide - reduced  (cytosol)
   Genes: EC970010_RS27805 or EC970010_RS09330 or EC970010_RS11045 or EC970010_RS23885 or EC970010_RS02380

11. Orthophosphoric-monoester phosphohydrolase (alkaline optimum)
   Water + Phosphate monoester ⇌ proton + alcohol + hydrogenphosphate  (cytosol)
   Genes: WP_000114286.1 or WP_000985542.1

12. NAD+:peptide-diphthamide N-(ADP-D-ribosyl)transferase
   Nicotinamide adenine dinucleotide + Peptide diphthamide ⇌ proton + Nicotinamide + Peptide N-(ADP-D-ribosyl)diphthamide  (cytosol)
   Genes: EC970010_RS28400 or WP_000477811.1

13. primary_alcohol:NAD+ oxidoreductase
   Primary alcohol + Nicotinamide adenine dinucleotide ⇌ Aldehyde + proton + Nicotinamide adenine dinucleotide - reduced  (cytosol)
   Genes: EC970010_RS27805 or EC970010_RS09330 or EC970010_RS23885 or EC970010_RS11045 or EC970010_RS02380

14. [Acetyl-CoA carboxylase] phosphate phosphohydrolase
   [Acetyl-CoA carboxylase] phosphate + Water ⇌ [Acetyl-CoA carboxylase] + proton + hydrogenphosphate  (cytosol)
   Genes: WP_000482901.1 or WP_000057871.1

15. Peroxidase (Multiple Substrates), EC 1.11.1.21, 1.11.1.6, 1.11.1.7
   Hydrogen peroxide + methanol → formaldehyde + 2 Water  (cytosol)
   Genes: (EC970010_RS26110 or EC970010_RS07355 or WP_000488340.1 or EC970010_RS12770) or (EC970010_RS26110 or EC970010_RS07355)

16. Secondary_alcohol:NAD+ oxidoreductase
   Secondary alcohol + Nicotinamide adenine dinucleotide ⇌ proton + Ketone + Nicotinamide adenine dinucleotide - reduced  (cytosol)
   Genes: EC970010_RS02380 or EC970010_RS23885 or EC970010_RS11045 or EC970010_RS27805 or EC970010_RS09330

Genes: WP_001090366.1, WP_001301638.1, EC970010_RS26185, EC970010_RS19000, WP_001219242.1, WP_000357265.1, EC970010_RS21745, EC970010_RS01025, EC970010_RS02445, WP_000658652.1, WP_000651595.1, WP_000861334.1, EC970010_RS25435, WP_000838077.1, EC970010_RS06890, WP_000068725.1, EC970010_RS09330, EC970010_RS27805, EC970010_RS23885, EC970010_RS11045, EC970010_RS02380, WP_000114286.1, WP_000985542.1, EC970010_RS28400, WP_000477811.1, WP_000482901.1, WP_000057871.1, EC970010_RS26110, EC970010_RS07355, WP_000488340.1, EC970010_RS12770